Organism: Homo sapiens
Category: Metabolic

Summary
A triglyceride (TG, triacylglycerol, TAG, or triacylglyceride) is an ester derived from glycerol and three fatty acids. Triglycerides are the main constituents of body fat in humans and other animals, as well as vegetable fat. They are also present in the blood to enable the bidirectional transference of adipose fat and blood glucose from the liver, and are a major component of human skin oils. (Wikipedia) De novo biosynthesis of triglycerides is also known as the phosphatidic acid pathway, and it is mainly associated with the liver and adipose tissue. All membrane-localized enzymes are coloured dark green in the image. First, dihydroxyacetone phosphate (or glycerone phosphate) from glycolysis is used by the cytosolic enzyme glycerol-3-phosphate dehydrogenase [NAD(+)] to synthesize sn-glycerol 3-phosphate. Second, the mitochondrial outer membrane enzyme glycerol-3-phosphate acyltransferase esterifies an acyl-group to the sn-1 position of sn-glycerol 3-phosphate to form 1-acyl-sn-glycerol 3-phosphate (lysophosphatidic acid or LPA). The next three steps are localized to the endoplasmic reticulum membrane. The enzyme 1-acyl-sn-glycerol-3-phosphate acyltransferase converts LPA into phosphatidic acid (1,2-diacyl-sn-glycerol 3-phosphate) by esterifying an acyl-group to the sn-2 position of the glycerol backbone. Next, magnesium-dependent phosphatidate phosphatase catalyzes the conversion of phosphatidic acid into diacylglycerol. Last, the enzyme diacylglycerol O-acyltransferase synthesizes triacylglycerol from diacylglycerol and a fatty acyl-CoA.

Proteins
Glycerol-3-phosphate acyltransferase 1, mitochondrial (GPAM, Q9HCL2); Glycerol-3-phosphate dehydrogenase [NAD(+)], cytoplasmic (GPD1, P21695); 1-acyl-sn-glycerol-3-phosphate acyltransferase alpha (AGPAT1, Q99943); Diacylglycerol O-acyltransferase 1 (DGAT1, O75907); Phosphatidate phosphatase LPIN1 (LPIN1, Q14693)

Metabolites
Coenzyme A; DG(i-22:0/18:0/0:0); Dihydroxyacetone phosphate; Glycerol 3-phosphate; Hydrogen Ion; Isodocosanoyl-CoA; Isohexadecanoyl-CoA; LPA(i-22:0/0:0); NAD; NADH; PA(i-22:0/18:0); Phosphate; Stearoyl-CoA; TG(i-22:0/18:0/i-16:0); Water

Reactions and transport
1. NADH + Dihydroxyacetone phosphate + Hydrogen Ion => NAD + Glycerol 3-phosphate; enzyme: Glycerol-3-phosphate dehydrogenase [NAD(+)], cytoplasmic (GPD1)
2. Isodocosanoyl-CoA + Glycerol 3-phosphate => Coenzyme A + LPA(i-22:0/0:0); enzyme: Glycerol-3-phosphate acyltransferase 1, mitochondrial (GPAM)
3. Stearoyl-CoA + LPA(i-22:0/0:0) => Coenzyme A + PA(i-22:0/18:0); enzyme: 1-acyl-sn-glycerol-3-phosphate acyltransferase alpha (AGPAT1)
4. Water + PA(i-22:0/18:0) => DG(i-22:0/18:0/0:0) + Phosphate; enzyme: Phosphatidate phosphatase LPIN1 (LPIN1)
5. Isohexadecanoyl-CoA + DG(i-22:0/18:0/0:0) => Coenzyme A + TG(i-22:0/18:0/i-16:0); enzyme: Diacylglycerol O-acyltransferase 1 (DGAT1)

Linked pathways
Glycolysis via Dihydroxyacetone phosphate

References
PMID 18238778, PMID 21873652, PMID 16214399, PMID 8944226, PMID 24549054, PMID 7772607, PMID 14702039, PMID 17974005

Pathway: De Novo Triacylglycerol Biosynthesis TG(i-22:0/18:0/i-16:0) (SMP0041804, PW042708)